Pathway: Fatty acid biosynthesis - Enterobacter hormaechei CAV1176
KEGG pathway ehm00061
Organism: Enterobacter hormaechei CAV1176 (Prokaryotes > Bacteria > Enterobacteria > Enterobacter)
The steps and any description are KEGG's general ones. This genome's genes are matched to them by orthology.
Class: Metabolism > Lipid metabolism

[Fatty acid biosynthesis, elongation (module M00083, complete in this genome)]
(1) Acetyl-[acyl-carrier protein] + Malonyl-[acyl-carrier protein] => Acetoacetyl-[acp]. Acetyl-[acyl-carrier protein] + Malonyl-[acyl-carrier protein] <=> Acetoacetyl-[acp] + CO2 + Acyl-carrier protein (R04355, EC 2.3.1.179, 2.3.1.41). Catalysed by 3-oxoacyl-[acyl-carrier-protein] synthase I: AB284_03445, AB284_09865; 3-oxoacyl-[acyl-carrier-protein] synthase II: AB284_00695, AB284_03430, AB284_16710.
(2) Acetoacetyl-[acp] <=> (3R)-3-Hydroxybutanoyl-[acyl-carrier protein]. (3R)-3-Hydroxybutanoyl-[acyl-carrier protein] + NADP+ <=> Acetoacetyl-[acp] + NADPH + H+ (R04533, EC 1.1.1.100). Catalysed by 3-oxoacyl-[acyl-carrier protein] reductase: fabG (AB284_03435), fabG (AB284_16720), AB284_19165.
(3) (3R)-3-Hydroxybutanoyl-[acyl-carrier protein] <=> But-2-enoyl-[acyl-carrier protein]. (3R)-3-Hydroxybutanoyl-[acyl-carrier protein] <=> But-2-enoyl-[acyl-carrier protein] + H2O (R04428, EC 4.2.1.59). Catalysed by 3-hydroxyacyl-[acyl-carrier protein] dehydratase / trans-2-decenoyl-[acyl-carrier protein] isomerase: AB284_17300; 3-hydroxyacyl-[acyl-carrier-protein] dehydratase: AB284_20835.
(4) But-2-enoyl-[acyl-carrier protein] <=> Butyryl-[acp]. Butyryl-[acp] + NAD+ <=> But-2-enoyl-[acyl-carrier protein] + NADH + H+ (R04429, EC 1.3.1.9). Catalysed by enoyl-[acyl-carrier protein] reductase I: AB284_13240. Alternatively: Butyryl-[acp] + NADP+ <=> But-2-enoyl-[acyl-carrier protein] + NADPH + H+ (R04430, EC 1.3.1.10). Catalysed by enoyl-[acyl-carrier protein] reductase I: AB284_13240.
(5) Butyryl-[acp] + Malonyl-[acyl-carrier protein] => 3-Oxohexanoyl-[acp]. Butyryl-[acp] + Malonyl-[acyl-carrier protein] <=> 3-Oxohexanoyl-[acp] + CO2 + Acyl-carrier protein (R04952, EC 2.3.1.179, 2.3.1.41). Catalysed by 3-oxoacyl-[acyl-carrier-protein] synthase I: AB284_03445, AB284_09865; 3-oxoacyl-[acyl-carrier-protein] synthase II: AB284_00695, AB284_03430, AB284_16710.
(6) 3-Oxohexanoyl-[acp] <=> (3R)-3-Hydroxyhexanoyl-[acyl-carrier protein]. (3R)-3-Hydroxyhexanoyl-[acyl-carrier protein] + NADP+ <=> 3-Oxohexanoyl-[acp] + NADPH + H+ (R04953, EC 1.1.1.100). Catalysed by 3-oxoacyl-[acyl-carrier protein] reductase: fabG, AB284_19165.
(7) (3R)-3-Hydroxyhexanoyl-[acyl-carrier protein] <=> trans-Hex-2-enoyl-[acp]. (3R)-3-Hydroxyhexanoyl-[acyl-carrier protein] <=> trans-Hex-2-enoyl-[acp] + H2O (R04954, EC 4.2.1.59). Catalysed by 3-hydroxyacyl-[acyl-carrier protein] dehydratase / trans-2-decenoyl-[acyl-carrier protein] isomerase: AB284_17300; 3-hydroxyacyl-[acyl-carrier-protein] dehydratase: AB284_20835.
(8) trans-Hex-2-enoyl-[acp] <=> Hexanoyl-[acp]. Hexanoyl-[acp] + NAD+ <=> trans-Hex-2-enoyl-[acp] + NADH + H+ (R04955, EC 1.3.1.9). Catalysed by enoyl-[acyl-carrier protein] reductase I: AB284_13240. Alternatively: Hexanoyl-[acp] + NADP+ <=> trans-Hex-2-enoyl-[acp] + NADPH + H+ (R04956, EC 1.3.1.10). Catalysed by enoyl-[acyl-carrier protein] reductase I: AB284_13240.
(9) Hexanoyl-[acp] + Malonyl-[acyl-carrier protein] => 3-Oxooctanoyl-[acp]. Hexanoyl-[acp] + Malonyl-[acyl-carrier protein] <=> 3-Oxooctanoyl-[acp] + CO2 + Acyl-carrier protein (R04957, EC 2.3.1.179, 2.3.1.41). Catalysed by 3-oxoacyl-[acyl-carrier-protein] synthase I: AB284_03445, AB284_09865; 3-oxoacyl-[acyl-carrier-protein] synthase II: AB284_00695, AB284_03430, AB284_16710.
(10) 3-Oxooctanoyl-[acp] <=> (3R)-3-Hydroxyoctanoyl-[acyl-carrier protein]. (3R)-3-Hydroxyoctanoyl-[acyl-carrier protein] + NADP+ <=> 3-Oxooctanoyl-[acp] + NADPH + H+ (R04536, EC 1.1.1.100). Catalysed by 3-oxoacyl-[acyl-carrier protein] reductase: fabG, AB284_19165.
(11) (3R)-3-Hydroxyoctanoyl-[acyl-carrier protein] <=> trans-Oct-2-enoyl-[acp]. (3R)-3-Hydroxyoctanoyl-[acyl-carrier protein] <=> trans-Oct-2-enoyl-[acp] + H2O (R04537, EC 4.2.1.59). Catalysed by 3-hydroxyacyl-[acyl-carrier protein] dehydratase / trans-2-decenoyl-[acyl-carrier protein] isomerase: AB284_17300; 3-hydroxyacyl-[acyl-carrier-protein] dehydratase: AB284_20835.
(12) trans-Oct-2-enoyl-[acp] <=> Octanoyl-[acp]. Octanoyl-[acp] + NAD+ <=> trans-Oct-2-enoyl-[acp] + NADH + H+ (R04958, EC 1.3.1.9). Catalysed by enoyl-[acyl-carrier protein] reductase I: AB284_13240. Alternatively: Octanoyl-[acp] + NADP+ <=> trans-Oct-2-enoyl-[acp] + NADPH + H+ (R04959, EC 1.3.1.10). Catalysed by enoyl-[acyl-carrier protein] reductase I: AB284_13240.
(13) Octanoyl-[acp] + Malonyl-[acyl-carrier protein] => 3-Oxodecanoyl-[acp]. Octanoyl-[acp] + Malonyl-[acyl-carrier protein] <=> 3-Oxodecanoyl-[acp] + CO2 + Acyl-carrier protein (R04960, EC 2.3.1.179, 2.3.1.41). Catalysed by 3-oxoacyl-[acyl-carrier-protein] synthase I: AB284_03445, AB284_09865; 3-oxoacyl-[acyl-carrier-protein] synthase II: AB284_00695, AB284_03430, AB284_16710.
(14) 3-Oxodecanoyl-[acp] <=> (3R)-3-Hydroxydecanoyl-[acyl-carrier protein]. (3R)-3-Hydroxydecanoyl-[acyl-carrier protein] + NADP+ <=> 3-Oxodecanoyl-[acp] + NADPH (R04534, EC 1.1.1.100). Catalysed by 3-oxoacyl-[acyl-carrier protein] reductase: fabG, AB284_19165.
(15) (3R)-3-Hydroxydecanoyl-[acyl-carrier protein] <=> trans-Dec-2-enoyl-[acp]. (3R)-3-Hydroxydecanoyl-[acyl-carrier protein] <=> trans-Dec-2-enoyl-[acp] + H2O (R04535, EC 4.2.1.59). Catalysed by 3-hydroxyacyl-[acyl-carrier protein] dehydratase / trans-2-decenoyl-[acyl-carrier protein] isomerase: AB284_17300; 3-hydroxyacyl-[acyl-carrier-protein] dehydratase: AB284_20835.
(16) trans-Dec-2-enoyl-[acp] <=> Decanoyl-[acp]. Decanoyl-[acp] + NAD+ <=> trans-Dec-2-enoyl-[acp] + NADH + H+ (R04961, EC 1.3.1.9). Catalysed by enoyl-[acyl-carrier protein] reductase I: AB284_13240. Alternatively: Decanoyl-[acp] + NADP+ <=> trans-Dec-2-enoyl-[acp] + NADPH + H+ (R04962, EC 1.3.1.10). Catalysed by enoyl-[acyl-carrier protein] reductase I: AB284_13240.
(17) Decanoyl-[acp] + Malonyl-[acyl-carrier protein] => 3-Oxododecanoyl-[acp]. Decanoyl-[acp] + Malonyl-[acyl-carrier protein] <=> 3-Oxododecanoyl-[acp] + CO2 + Acyl-carrier protein (R04963, EC 2.3.1.179, 2.3.1.41). Catalysed by 3-oxoacyl-[acyl-carrier-protein] synthase I: AB284_03445, AB284_09865; 3-oxoacyl-[acyl-carrier-protein] synthase II: AB284_00695, AB284_03430, AB284_16710.
(18) 3-Oxododecanoyl-[acp] <=> (3R)-3-Hydroxydodecanoyl-[acyl-carrier protein]. (3R)-3-Hydroxydodecanoyl-[acyl-carrier protein] + NADP+ <=> 3-Oxododecanoyl-[acp] + NADPH + H+ (R04964, EC 1.1.1.100). Catalysed by 3-oxoacyl-[acyl-carrier protein] reductase: fabG, AB284_19165.
(19) (3R)-3-Hydroxydodecanoyl-[acyl-carrier protein] <=> trans-Dodec-2-enoyl-[acp]. (3R)-3-Hydroxydodecanoyl-[acyl-carrier protein] <=> trans-Dodec-2-enoyl-[acp] + H2O (R04965, EC 4.2.1.59). Catalysed by 3-hydroxyacyl-[acyl-carrier protein] dehydratase / trans-2-decenoyl-[acyl-carrier protein] isomerase: AB284_17300; 3-hydroxyacyl-[acyl-carrier-protein] dehydratase: AB284_20835.
(20) trans-Dodec-2-enoyl-[acp] <=> Dodecanoyl-[acyl-carrier protein]. Dodecanoyl-[acyl-carrier protein] + NAD+ <=> trans-Dodec-2-enoyl-[acp] + NADH + H+ (R04724, EC 1.3.1.9). Catalysed by enoyl-[acyl-carrier protein] reductase I: AB284_13240. Alternatively: Dodecanoyl-[acyl-carrier protein] + NADP+ <=> trans-Dodec-2-enoyl-[acp] + NADPH + H+ (R04725, EC 1.3.1.10). Catalysed by enoyl-[acyl-carrier protein] reductase I: AB284_13240.
(21) Dodecanoyl-[acyl-carrier protein] + Malonyl-[acyl-carrier protein] => 3-Oxotetradecanoyl-[acp]. Dodecanoyl-[acyl-carrier protein] + Malonyl-[acyl-carrier protein] <=> 3-Oxotetradecanoyl-[acp] + CO2 + Acyl-carrier protein (R04726, EC 2.3.1.179, 2.3.1.41). Catalysed by 3-oxoacyl-[acyl-carrier-protein] synthase I: AB284_03445, AB284_09865; 3-oxoacyl-[acyl-carrier-protein] synthase II: AB284_00695, AB284_03430, AB284_16710.
(22) 3-Oxotetradecanoyl-[acp] <=> (3R)-3-Hydroxytetradecanoyl-[acyl-carrier protein]. (3R)-3-Hydroxytetradecanoyl-[acyl-carrier protein] + NADP+ <=> 3-Oxotetradecanoyl-[acp] + NADPH + H+ (R04566, EC 1.1.1.100). Catalysed by 3-oxoacyl-[acyl-carrier protein] reductase: fabG, AB284_19165.
(23) (3R)-3-Hydroxytetradecanoyl-[acyl-carrier protein] <=> trans-Tetradec-2-enoyl-[acp]. (3R)-3-Hydroxytetradecanoyl-[acyl-carrier protein] <=> trans-Tetradec-2-enoyl-[acp] + H2O (R04568, EC 4.2.1.59). Catalysed by 3-hydroxyacyl-[acyl-carrier protein] dehydratase / trans-2-decenoyl-[acyl-carrier protein] isomerase: AB284_17300; 3-hydroxyacyl-[acyl-carrier-protein] dehydratase: AB284_20835.
(24) trans-Tetradec-2-enoyl-[acp] <=> Tetradecanoyl-[acp]. Tetradecanoyl-[acp] + NAD+ <=> trans-Tetradec-2-enoyl-[acp] + NADH + H+ (R04966, EC 1.3.1.9). Catalysed by enoyl-[acyl-carrier protein] reductase I: AB284_13240. Alternatively: Tetradecanoyl-[acp] + NADP+ <=> trans-Tetradec-2-enoyl-[acp] + NADPH + H+ (R04967, EC 1.3.1.10). Catalysed by enoyl-[acyl-carrier protein] reductase I: AB284_13240.
(25) Tetradecanoyl-[acp] + Malonyl-[acyl-carrier protein] => 3-Oxohexadecanoyl-[acp]. Tetradecanoyl-[acp] + Malonyl-[acyl-carrier protein] <=> 3-Oxohexadecanoyl-[acp] + CO2 + Acyl-carrier protein (R04968, EC 2.3.1.179, 2.3.1.41). Catalysed by 3-oxoacyl-[acyl-carrier-protein] synthase I: AB284_03445, AB284_09865; 3-oxoacyl-[acyl-carrier-protein] synthase II: AB284_00695, AB284_03430, AB284_16710.
(26) 3-Oxohexadecanoyl-[acp] <=> (3R)-3-Hydroxypalmitoyl-[acyl-carrier protein]. (3R)-3-Hydroxypalmitoyl-[acyl-carrier protein] + NADP+ <=> 3-Oxohexadecanoyl-[acp] + NADPH + H+ (R04543, EC 1.1.1.100). Catalysed by 3-oxoacyl-[acyl-carrier protein] reductase: fabG, AB284_19165.
(27) (3R)-3-Hydroxypalmitoyl-[acyl-carrier protein] <=> trans-Hexadec-2-enoyl-[acp]. (3R)-3-Hydroxypalmitoyl-[acyl-carrier protein] <=> trans-Hexadec-2-enoyl-[acp] + H2O (R04544, EC 4.2.1.59). Catalysed by 3-hydroxyacyl-[acyl-carrier protein] dehydratase / trans-2-decenoyl-[acyl-carrier protein] isomerase: AB284_17300; 3-hydroxyacyl-[acyl-carrier-protein] dehydratase: AB284_20835.
(28) trans-Hexadec-2-enoyl-[acp] <=> Hexadecanoyl-[acp]. Hexadecanoyl-[acp] + NAD+ <=> trans-Hexadec-2-enoyl-[acp] + NADH + H+ (R04969, EC 1.3.1.9). Catalysed by enoyl-[acyl-carrier protein] reductase I: AB284_13240. Alternatively: Hexadecanoyl-[acp] + NADP+ <=> trans-Hexadec-2-enoyl-[acp] + NADPH + H+ (R04970, EC 1.3.1.10). Catalysed by enoyl-[acyl-carrier protein] reductase I: AB284_13240.

[Fatty acid biosynthesis, initiation (module M00082, complete in this genome)]
(1) Acetyl-CoA <=> Malonyl-CoA. ATP + Acetyl-CoA + HCO3- <=> ADP + Orthophosphate + Malonyl-CoA (R00742, EC 6.4.1.2). Catalysed by acetyl-CoA carboxylase, biotin carboxylase subunit: AB284_05030; acetyl-CoA carboxylase carboxyl transferase subunit alpha: AB284_20810; acetyl-CoA carboxylase carboxyl transferase subunit beta: AB284_09900; acetyl-CoA carboxylase biotin carboxyl carrier protein: AB284_05035.
(2) Malonyl-CoA => Malonyl-[acyl-carrier protein]. Malonyl-CoA + Acyl-carrier protein <=> CoA + Malonyl-[acyl-carrier protein] (R01626, EC 2.3.1.39). Catalysed by [acyl-carrier-protein] S-malonyltransferase: AB284_16725.
(3) From the substrate of step 1: Acetyl-CoA => Acetyl-[acyl-carrier protein]. Reaction R01624. No gene is listed for this step.
(4) Acetyl-[acyl-carrier protein] + Malonyl-[acyl-carrier protein] => Acetoacetyl-[acp]. Reaction R04355 (AB284_03445, AB284_09865, AB284_00695, AB284_03430, AB284_16710), as in step 1 of module M00083.
  Alternative to steps 3-4: Acetyl-CoA + Malonyl-[acyl-carrier protein] => Acetoacetyl-[acp]. Acetyl-CoA + Malonyl-[acyl-carrier protein] <=> Acetoacetyl-[acp] + CoA + CO2 (R10707, EC 2.3.1.180). Catalysed by 3-oxoacyl-[acyl-carrier-protein] synthase III: AB284_16730.

[Further reactions]
  Hexadecanoic acid => Palmitoyl-CoA. ATP + Hexadecanoic acid + CoA <=> AMP + Palmitoyl-CoA + Diphosphate (R01280, EC 6.2.1.3). Catalysed by long-chain-fatty-acid---CoA ligase: AB284_12415.
  Acyl-[acyl-carrier protein] + Malonyl-[acyl-carrier protein] => 3-Oxoacyl-[acyl-carrier protein]. Acyl-[acyl-carrier protein] + Malonyl-[acyl-carrier protein] <=> 3-Oxoacyl-[acyl-carrier protein] + CO2 + Acyl-carrier protein (R02768, EC 2.3.1.179, 2.3.1.41). Catalysed by 3-oxoacyl-[acyl-carrier-protein] synthase I: AB284_03445, AB284_09865; 3-oxoacyl-[acyl-carrier-protein] synthase II: AB284_00695, AB284_03430, AB284_16710.
  3-Oxoacyl-[acyl-carrier protein] <=> (3R)-3-Hydroxyacyl-[acyl-carrier protein]. (3R)-3-Hydroxyacyl-[acyl-carrier protein] + NADP+ <=> 3-Oxoacyl-[acyl-carrier protein] + NADPH + H+ (R02767, EC 1.1.1.100). Catalysed by 3-oxoacyl-[acyl-carrier protein] reductase: fabG, AB284_19165.
  (3R)-3-Hydroxyacyl-[acyl-carrier protein] <=> trans-2,3-Dehydroacyl-[acyl-carrier protein]. (3R)-3-Hydroxyacyl-[acyl-carrier protein] <=> trans-2,3-Dehydroacyl-[acyl-carrier protein] + H2O (R10208, EC 4.2.1.59). Catalysed by 3-hydroxyacyl-[acyl-carrier protein] dehydratase / trans-2-decenoyl-[acyl-carrier protein] isomerase: AB284_17300; 3-hydroxyacyl-[acyl-carrier-protein] dehydratase: AB284_20835.
  trans-2,3-Dehydroacyl-[acyl-carrier protein] <=> Acyl-[acyl-carrier protein]. Acyl-[acyl-carrier protein] + NAD+ <=> trans-2,3-Dehydroacyl-[acyl-carrier protein] + NADH + H+ (R01403, EC 1.3.1.9). Catalysed by enoyl-[acyl-carrier protein] reductase I: AB284_13240.
  trans-2,3-Dehydroacyl-[acyl-carrier protein] <=> Acyl-[acyl-carrier protein]. Acyl-[acyl-carrier protein] + NADP+ <=> trans-2,3-Dehydroacyl-[acyl-carrier protein] + NADPH + H+ (R01404, EC 1.3.1.10). Catalysed by enoyl-[acyl-carrier protein] reductase I: AB284_13240.
  Hexadecanoyl-[acp] + Malonyl-[acyl-carrier protein] => 3-Oxostearoyl-[acp]. Hexadecanoyl-[acp] + Malonyl-[acyl-carrier protein] <=> 3-Oxostearoyl-[acp] + Acyl-carrier protein + CO2 (R07762, EC 2.3.1.179, 2.3.1.41). Catalysed by 3-oxoacyl-[acyl-carrier-protein] synthase I: AB284_03445, AB284_09865; 3-oxoacyl-[acyl-carrier-protein] synthase II: AB284_00695, AB284_03430, AB284_16710.
  3-Oxostearoyl-[acp] <=> (3R)-3-Hydroxyoctadecanoyl-[acyl-carrier protein]. 3-Oxostearoyl-[acp] + NADPH + H+ <=> (3R)-3-Hydroxyoctadecanoyl-[acyl-carrier protein] + NADP+ (R07763, EC 1.1.1.100). Catalysed by 3-oxoacyl-[acyl-carrier protein] reductase: fabG, AB284_19165.
  (3R)-3-Hydroxyoctadecanoyl-[acyl-carrier protein] <=> (2E)-Octadecenoyl-[acp]. (3R)-3-Hydroxyoctadecanoyl-[acyl-carrier protein] <=> (2E)-Octadecenoyl-[acp] + H2O (R07764, EC 2.3.1.-, 4.2.1.-). Catalysed by 3-hydroxyacyl-[acyl-carrier-protein] dehydratase: AB284_20835.
  (2E)-Octadecenoyl-[acp] <=> Octadecanoyl-[acyl-carrier protein]. (2E)-Octadecenoyl-[acp] + NADH + H+ <=> Octadecanoyl-[acyl-carrier protein] + NAD+ (R07765, EC 1.3.1.9). Catalysed by enoyl-[acyl-carrier protein] reductase I: AB284_13240.
  trans-Dec-2-enoyl-[acp] <=> cis-Dec-3-enoyl-[acp] (R07639, EC 5.3.3.14). Catalysed by 3-hydroxyacyl-[acyl-carrier protein] dehydratase / trans-2-decenoyl-[acyl-carrier protein] isomerase: AB284_17300.
  Long-chain fatty acid => Long-chain acyl-CoA. ATP + Long-chain fatty acid + CoA <=> AMP + Diphosphate + Long-chain acyl-CoA (R00390, EC 6.2.1.3). Catalysed by long-chain-fatty-acid---CoA ligase: AB284_12415.

[Other genes on the map]
  AB284_03490: acyl carrier protein [K02078]
  AB284_03495: acyl carrier protein [K02078]
  AB284_16715: acyl carrier protein [K02078]

[Modules complete in this genome]
  beta-Oxidation, acyl-CoA synthesis (M00086)
  Fatty acid biosynthesis, initiation (M00082)
  Fatty acid biosynthesis, elongation (M00083)
